One subsystem of KBase model GCF_001314305.1, a genome-scale metabolic model of Stenotrophomonas acidaminiphila: 22 reactions and 23 genes.
The model file names no subsystems; reactions are grouped by the subsystem or pathway that their identifiers have in BiGG, VMH, KEGG or MetaCyc, so a group may be only a fragment of its pathway.

1. O-Succinyl-L-homoserine succinate-lyase (deaminating; 2-oxobutanoate-forming), EC 2.5.1.48, 4.3.1.-
   H2O + O-Succinyl-L-homoserine -> NH3 + Succinate + H+ + 2-Oxobutyrate  (cytosol)
   Genes: AOT14_RS12910

2. Acetyl-CoA:L-homoserine O-acetyltransferase, EC 2.3.1.31
   Acetyl-CoA + L-Homoserine -> CoA + O-Acetyl-L-homoserine  (cytosol)
   Genes: AOT14_RS07890 and AOT14_RS12915

3. O-acetyl-L-homoserine acetate-lyase (L-homocysteine forming)
   H2S2O3 + O-Acetyl-L-homoserine + trdrd -> Acetate + H+ + Sulfite + Homocysteine + trdox  (cytosol)
   Genes: AOT14_RS05315

4. O-Acetyl-L-homoserine succinate-lyase (adding cysteine), EC 2.5.1.48
   L-Cysteine + O-Acetyl-L-homoserine <-> Acetate + H+ + Cystathionine  (cytosol)
   Genes: AOT14_RS12910

5. 5-Methyltetrahydropteroyltri-L-glutamate:L-homocysteine S-methyltransferase, EC 2.1.1.14
   Homocysteine + 5-Methyltetrahydropteroyltri-L-glutamate <-> L-Methionine + Tetrahydropteroyltri-L-glutamate  (cytosol)
   Genes: AOT14_RS16745

6. ATP:L-methionine S-adenosyltransferase, EC 2.5.1.6
   H2O + ATP + L-Methionine -> Phosphate + PPi + S-Adenosyl-L-methionine + H+  (cytosol)
   Genes: AOT14_RS14530

7. S-adenosyl-L-methionine carboxy-lyase [(5-deoxy-5-adenosyl)(3-aminopropyl)methylsulfonium-forming], EC 4.1.1.50
   S-Adenosyl-L-methionine + H+ -> CO2 + S-Adenosylmethioninamine  (cytosol)
   Genes: AOT14_RS15395

8. S-Adenosylmethioninamine:putrescine 3-aminopropyltransferase, EC 2.5.1.16
   Putrescine + S-Adenosylmethioninamine -> H+ + 5-Methylthioadenosine + Spermidine  (cytosol)
   Genes: AOT14_RS02685

9. S-methyl-5'-thioadenosine:phosphate S-methyl-5-thio-alpha-D-ribosyl-transferase, EC 2.4.2.28
   Phosphate + 5-Methylthioadenosine -> Adenine + methylthioribose-1-phosphate  (cytosol)

10. 5-Methylthio-5-deoxy-D-ribose-1-phosphate ketol-isomerase, EC 5.3.1.23
   methylthioribose-1-phosphate <-> methylthioribulose-1-phosphate  (cytosol)
   Genes: AOT14_RS11040

11. S-Methyl-5-thio-D-ribulose-1-phosphate hydro-lyase, EC 4.2.1.109
   methylthioribulose-1-phosphate -> H2O + 2,3-diketo5-methylthio-1-phosphopentane  (cytosol)
   Genes: AOT14_RS10070

12. 2,3-diketo-5-methylthiopentyl-1-phosphate keto---enol-isomerase, EC 3.1.3.77, 5.3.2.5
   2,3-diketo5-methylthio-1-phosphopentane <-> 2-Hydroxy-3-keto-5-methylthiopentenyl-1-phosphate  (cytosol)
   Genes: AOT14_RS10080

13. 2-hydroxy-5-(methylthio)-3-oxopent-1-enyl phosphate phosphohydrolase, EC 3.1.3.77, 3.1.3.87
   H2O + 2-Hydroxy-3-keto-5-methylthiopentenyl-1-phosphate -> Phosphate + 1,2-dihydroxy-3-keto-5-methylthiopentene  (cytosol)
   Genes: AOT14_RS10080

14. 1,2-dihydroxy-5-(methylthio)pent-1-en-3-one:oxygen oxidoreductase (formate-forming), EC 1.13.11.54
   O2 + 1,2-dihydroxy-3-keto-5-methylthiopentene -> Formate + 2 H+ + 4-methylthio 2-oxobutyrate  (cytosol)
   Genes: AOT14_RS10075

15. 2-keto-4-methylthiobutyrate transamination, EC 2.6.1.5, 2.6.1.57
   L-Glutamate + 4-methylthio 2-oxobutyrate <-> 2-Oxoglutarate + L-Methionine  (cytosol)
   Genes: AOT14_RS07950

16. L-methionine:oxidized-thioredoxin S-oxidoreductase, EC 1.8.4.13, 1.8.4.14
   H2O + L-Methionine + trdox <-> L-Methionine S-oxide + trdrd  (cytosol)
   Genes: AOT14_RS02475 and AOT14_RS04370 and AOT14_RS14290

17. 5-Methyltetrahydrofolate:L-homocysteine S-methyltransferase, EC 2.1.1.13
   Homocysteine + 5-Methyltetrahydrofolate <-> L-Methionine + Tetrahydrofolate  (cytosol)
   Genes: AOT14_RS11240 and AOT14_RS11235

18. S-Adenosyl-L-homocysteine hydrolase, EC 3.3.1.1
   H2O + S-Adenosyl-homocysteine <-> Homocysteine + Adenosine  (cytosol)
   Genes: AOT14_RS10055 and AOT14_RS14555

19. O-acetyl-L-homoserine:hydrogen sulfide S-(3-amino-3-carboxypropyl)transferase, EC 2.5.1.49, 4.2.99.10
   H2S + O-Acetyl-L-homoserine -> Acetate + Homocysteine  (cytosol)
   Genes: AOT14_RS05315

20. O3-acetyl-L-serine:hydrogen-sulfide 2-amino-2-carboxyethyltransferase, EC 2.5.1.47, 2.5.1.65
   H2S + O-Acetyl-L-serine -> Acetate + L-Cysteine  (cytosol)
   Genes: AOT14_RS13645 or AOT14_RS01670

21. L-Cysteine hydrogen-sulfide-lyase (deaminating; pyruvate-forming), EC 4.1.99.1, 4.4.1.1, 4.4.1.28
   H2O + L-Cysteine -> NH3 + Pyruvate + H+ + H2S  (cytosol)
   Genes: AOT14_RS02930

22. O4-succinyl-L-homoserine:hydrogen sulfide S-(3-amino-3-carboxypropyl)transferase, EC 2.5.1.-, 2.5.1.48
   H2S + O-Succinyl-L-homoserine -> Succinate + Homocysteine  (cytosol)
   Genes: AOT14_RS05315

Subsystem: Cysteine and methionine metabolism